One subsystem of iCTH669 (jonathanrsr/ChE-411-Project), a genome-scale metabolic model of an organism or community that the file does not name: 8 reactions and 7 genes.
The model file names no subsystems; reactions are grouped by the subsystem or pathway that their identifiers have in BiGG, VMH, KEGG or MetaCyc, so a group may be only a fragment of its pathway.

1. L asparagine reversible transport via abc system
   L Asparagine c [cytosol] + ATP_c [cytosol] + H2O_c [cytosol] <-> L Asparagine e [extracellular space] + H plus c [cytosol] + Phosphate_c [cytosol] + ADP_c [cytosol]
   Genes: GenBank_extracellular_solute__binding_protein_family_3_Clo1313_0793 or GenBank_ABC_transporter_related_protein_Clo1313_0795 or GenBank_polar_amino_acid_ABC_transporter,_inner_membrane_subunit_Clo1313_2953 or GenBank_ABC_transporter_related_protein_Clo1313_2954

2. L glycine reversible transport via abc system
   Glycine_c [cytosol] + ATP_c [cytosol] + H2O_c [cytosol] <-> Glycine_e [extracellular space] + Phosphate_c [cytosol] + ADP_c [cytosol] + H plus c [cytosol]
   Genes: GenBank_spermidine/putrescine_ABC_transporter_ATPase_subunit_Clo1313_1472 or GenBank_binding__protein__dependent_transport_systems_inner_membrane_component_Clo1313_1473 or GenBank_binding__protein__dependent_transport_systems_inner_membrane_component_Clo1313_1474

3. polar amino acid transport system via abc system (threonine), EC 7.4.2.1
   ATP_c [cytosol] + H2O_c [cytosol] + L Threonine c [cytosol] <-> ADP_c [cytosol] + H plus c [cytosol] + L Threonine e [extracellular space] + Phosphate_c [cytosol]
   Genes: GenBank_ABC_transporter_related_protein_Clo1313_0795 or GenBank_ABC_transporter_related_protein_Clo1313_2954

4. polar amino acid transport system via abc system (tyrosine), EC 7.4.2.1
   ATP_c [cytosol] + H2O_c [cytosol] + L Tyrosine c [cytosol] <-> ADP_c [cytosol] + H plus c [cytosol] + L Tyrosine e [extracellular space] + Phosphate_c [cytosol]
   Genes: GenBank_ABC_transporter_related_protein_Clo1313_0795 or GenBank_ABC_transporter_related_protein_Clo1313_2954

5. polar amino acid transport system via abc system (serine), EC 7.4.2.1
   ATP_c [cytosol] + H2O_c [cytosol] + L Serine c [cytosol] <-> ADP_c [cytosol] + H plus c [cytosol] + L Serine e [extracellular space] + Phosphate_c [cytosol]
   Genes: GenBank_ABC_transporter_related_protein_Clo1313_0795 or GenBank_ABC_transporter_related_protein_Clo1313_2954

6. polar amino acid transport system via abc system (tryptophan), EC 7.4.2.1
   ATP_c [cytosol] + H2O_c [cytosol] + L Tryptophan c [cytosol] <-> ADP_c [cytosol] + H plus c [cytosol] + L Tryptophan e [extracellular space] + Phosphate_c [cytosol]
   Genes: GenBank_ABC_transporter_related_protein_Clo1313_0795 or GenBank_ABC_transporter_related_protein_Clo1313_2954

7. arginine/lysine/histidine transporter system via abc system (arginine), EC 7.4.2.1
   ATP_c [cytosol] + H2O_c [cytosol] + L Arginine c [cytosol] <-> ADP_c [cytosol] + H plus c [cytosol] + L Arginine e [extracellular space] + Phosphate_c [cytosol]
   Genes: GenBank_ABC_transporter_related_protein_Clo1313_0795 or GenBank_ABC_transporter_related_protein_Clo1313_2954

8. arginine/lysine/histidine transporter system via abc system (lysine), EC 7.4.2.1
   ATP_c [cytosol] + H2O_c [cytosol] + L Lysine c [cytosol] <-> ADP_c [cytosol] + H plus c [cytosol] + L Lysine e [extracellular space] + Phosphate_c [cytosol]
   Genes: GenBank_ABC_transporter_related_protein_Clo1313_0795 or GenBank_ABC_transporter_related_protein_Clo1313_2954

Genes: GenBank_extracellular_solute__binding_protein_family_3_Clo1313_0793, GenBank_ABC_transporter_related_protein_Clo1313_0795, GenBank_polar_amino_acid_ABC_transporter,_inner_membrane_subunit_Clo1313_2953, GenBank_ABC_transporter_related_protein_Clo1313_2954, GenBank_spermidine/putrescine_ABC_transporter_ATPase_subunit_Clo1313_1472, GenBank_binding__protein__dependent_transport_systems_inner_membrane_component_Clo1313_1473, GenBank_binding__protein__dependent_transport_systems_inner_membrane_component_Clo1313_1474

Subsystem: ATP-driven transport